Generated by homology with MetaCyc database (JunGeng/Microbiota-D3): formaldehyde assimilation I (serine pathway)
Organism: Lactobacillus ultunensis DSM 16047
5 reactions and 6 genes.

reaction | equation | compartment | EC | gene rule | PMID
GLYOHMETRANS-RXN: serine hydroxymethyltransferase;5,10-methylenetetrahydrofolate:glycine hydroxymethyltransferase | L-serine + H4PteGlun <-> glycine + (-)CH2H4folate + H2O | system | 2.1.2.1 | WP_007126763.1 | -
GKI-RXN: glycerate 2-kinase | ATP + (R)-glycerate -> 2-phospho-D-glycerate + ADP + H+ | system | 2.7.1.165 | WP_007125282.1 | -
RXN-15513: 2,3-bisphosphoglycerate-dependent phosphoglycerate mutase | 2-phospho-D-glycerate <-> 3-phospho-D-glycerate | system | 5.4.2.11 | WP_007126831.1 or WP_007126960.1 | -
2PGADEHYDRAT-RXN: enolase;phosphoglycerate enolase;phosphopyruvate hydratase | 2-phospho-D-glycerate <-> phosphoenolpyruvate + H2O | system | 4.2.1.11 | WP_007125467.1 | -
PEPCARBOX-RXN: phosphoenolpyruvate carboxylase | hydrogencarbonate + phosphoenolpyruvate -> oxaloacetate + phosphate | system | 4.1.1.31 | WP_007125689.1 | -